Cardiolipin Biosynthesis CL(12:0/14:0/15:1(11Z)/27:1(9Z)) (PW006183)

Organism: Saccharomyces cerevisiae S288C
Source: YMDB

Proteins
Probable 1-acyl-sn-glycerol-3-phosphate acyltransferase (SLC1, YDL052C, P33333); Glycerol-3-phosphate O-acyltransferase 1 (GPT1, YBL011W, P32784); Glycerol-3-phosphate O-acyltransferase 2 (GPT2, YKR067W, P36148); Lysophospholipid acyltransferase (ALE1, YOR175C, Q08548); CDP-diacylglycerol--glycerol-3-phosphate 3-phosphatidyltransferase (PGS1, YCL004W, P25578); Phosphatidate cytidylyltransferase (CDS1, YBR029C, P38221); Cardiolipin synthase (CRD1, YDL142C, Q07560); Lipase 5 (TGL5, YOR081C, Q12043); Lipase 4 (TGL4, YKR089C, P36165); Phosphatidylglycerophosphatase GEP4, mitochondrial (GEP4, YHR100C, P38812); Taz1p (N1NWI7); Cld1p (N1P9W4); Mitochondrial distribution and morphology protein 35 (MDM35, YKL053C-A, O60200); Mitochondrial distribution and morphology protein 10 (MDM10, YAL010C, P18409); Maintenance of mitochondrial morphology protein 1 (MMM1, YLL006W, P41800); Mitochondrial distribution and morphology protein 34 (MDM34, YGL219C, P53083); Phosphatidate cytidylyltransferase, mitochondrial (TAM41, YGR046W, P53230); Protein UPS1, mitochondrial (UPS1, YLR193C, Q05776); Lysophosphatidic acid:oleoyl-CoA acyltransferase 1 (LOA1, YPR139C, Q06508); Mitochondrial distribution and morphology protein 12 (MDM12, YOL009C, Q92328)

Metabolites
Coenzyme A; Glycerol 3-phosphate; Pyrophosphate; LPA(16:0/0:0); Cytidine triphosphate; Palmityl-CoA; Dihydroxyacetone phosphate; Cytidine monophosphate; NADPH; NADP; hexadec-2-enoyl-CoA; palmitoyl-CoA; hydron; water; phosphate; PA(16:0/16:1(9Z)); CL(12:0/14:0/15:1(11Z)/27:1(9Z)); 1-MLCL(0:0/16:0/16:0/16:0); 2-MLCL(16:0/16:0/16:0/0:0); CDP-DG(12:0/14:0); CDP-DG(15:1(11Z)/27:1(9Z)); PA(12:0/14:0); PGP(16:0/16:0); PG(16:0/16:0); Glycerone phosphate

Reactions of these enzymes among the pathway's metabolites
1. PA(12:0/14:0) + Hydrogen Ion + Cytidine triphosphate => Pyrophosphate + CDP-DG(12:0/14:0); enzyme: Phosphatidate cytidylyltransferase (CDS1), Phosphatidate cytidylyltransferase, mitochondrial (TAM41)
2. CDP-DG(12:0/14:0) + Glycerol 3-phosphate => PGP(16:0/16:0) + Hydrogen Ion + Cytidine monophosphate; enzyme: CDP-diacylglycerol--glycerol-3-phosphate 3-phosphatidyltransferase (PGS1)
3. PGP(16:0/16:0) + water => phosphate + PG(16:0/16:0); enzyme: Phosphatidylglycerophosphatase GEP4, mitochondrial (GEP4)
4. PG(16:0/16:0) + CDP-DG(15:1(11Z)/27:1(9Z)) => Cytidine monophosphate + Hydrogen Ion + CL(12:0/14:0/15:1(11Z)/27:1(9Z)); enzyme: Cardiolipin synthase (CRD1)
5. CL(12:0/14:0/15:1(11Z)/27:1(9Z)) => 1-MLCL(0:0/16:0/16:0/16:0); enzyme: Cld1p (N1P9W4)
6. 2-MLCL(16:0/16:0/16:0/0:0) => CL(12:0/14:0/15:1(11Z)/27:1(9Z)); enzyme: Taz1p (N1NWI7)